460384.0 (lanl/friendlyNets): ubiquinol-8 biosynthesis (eukaryotic)
Organism: Enterocloster lavalensis
3 reactions.
The model file names no subsystems; reactions are grouped by the subsystem or pathway that their identifiers have in BiGG, VMH, KEGG or MetaCyc, so a group may be only a fragment of its pathway.

1. RXN-9277, EC 1.14.13.-
   NADPH + O2 + H+ + 3-Octaprenyl-4-hydroxybenzoate → 3,4-dihydroxy-5-all-trans-octaprenylbenzoate + H2O + NADP  (cytosol)

2. 3-octaprenyl-4,5-dihydroxybenzoate methyltransferase, EC 2.1.1.114
   S-Adenosyl-L-methionine + 3,4-dihydroxy-5-all-trans-octaprenylbenzoate → S-Adenosyl-homocysteine + H+ + 3-(3,7,11,15,19,23-octamethyltetracosa-2,6,10,14,18,22-hexaenyl) -4-hydroxy-5-methoxy-benzoic acid  (cytosol)

3. RXN-9283, EC 4.1.1.-
   3-(3,7,11,15,19,23-octamethyltetracosa-2,6,10,14,18,22-hexaenyl) -4-hydroxy-5-methoxy-benzoic acid + H+ → CO2 + 2-Octaprenyl-6-methoxyphenol  (cytosol)